One subsystem of AGORA2 Escherichia coli FRIK523, a genome-scale metabolic model of Escherichia coli FRIK523, version 2.01: 4 reactions and 9 genes.

reaction | equation | compartment | EC | gene rule | PMID
Retinol Dehydrogenase (All-Trans) | NAD+ + All-trans-Retinol <-> H+ + NADH + All-trans-Retinal | cytosol | 1.1.1.1, 1.1.1.105 | BC86_RS03355 or BC86_RS24615 or BC86_RS12080 or BC86_RS28495 or BC86_RS10335 | -
Retinol Isomerase (11-Cis) | All-trans-Retinol <-> 11-cis-retinol | cytosol | 5.2.1.7 | WP_001216325.1 | -
Long-Chain-Alcohol O-Fatty-Acyltransferase | Palmitoyl-CoA (n-C16:0CoA) + 11-cis-retinol <-> 11-Cis-Retinyl-Palmitate + CoA | cytosol | 2.3.1.75, 2.3.1.76, 2.3.1.135 | WP_000582946.1 or BC86_RS17495 or WP_000086716.1 | -
Acyl-CoA:retinol O-acyltransferase | Acyl coenzyme A + All-trans-Retinol <-> Retinyl Ester + CoA + H+ | cytosol | - | BC86_RS17495 or WP_000582946.1 or WP_000086716.1 | -

Genes: WP_000582946.1, BC86_RS17495, WP_000086716.1, BC86_RS03355, BC86_RS24615, BC86_RS12080, BC86_RS28495, BC86_RS10335, WP_001216325.1

Subsystem: Vitamin A metabolism